Methylglyoxal Metabolism in Saccharomyces cerevisiae S288C
Subsystem of iaz_sbml3 (SystemsBioinformatics/cbmpy), a genome-scale metabolic model of Saccharomyces cerevisiae S288C. It holds 5 reactions and 4 genes.
The model file names no subsystems; reactions are grouped by the subsystem or pathway that their identifiers have in BiGG, VMH, KEGG or MetaCyc, so a group may be only a fragment of its pathway.

reaction | equation | compartment | EC | gene rule | PMID
Aminoacetoneoxygen oxidoreductase deaminating flavin containing | Aminoacetone + H2O + O2 → Hydrogen peroxide + Methylglyoxal + Ammonium | cytosol | 1.4.3.21, 1.4.3.4, 1.4.3.6 | - | -
lactoylglutathione lyase | Reduced glutathione + Methylglyoxal → R S Lactoylglutathione | cytosol | 4.4.1.5 | GLO1 | -
hydroxyacylglutathione hydrolase | H2O + R S Lactoylglutathione → Reduced glutathione + H + D Lactate | cytosol | 3.1.2.6 | GLO2 | -
L LactaldehydeNADP 1 oxidoreductase | H + Methylglyoxal + Nicotinamide adenine dinucleotide phosphate reduced → L Lactaldehyde + NADP+ | cytosol | 1.1.1.283, 1.2.1.49 | GRE2 or GRE3 | -
methylglyoxal synthase | Dihydroxyacetone phosphate → Methylglyoxal + Phosphate | cytosol | 4.2.3.3 | - | -

Genes: GLO1, GRE2, GRE3, GLO2